Pathway: 2-Oxocarboxylic acid metabolism - Mycolicibacterium smegmatis MC2 155
KEGG pathway msg01210
Organism: Mycolicibacterium smegmatis MC2 155 (Prokaryotes > Bacteria > Actinomycetota > Mycolicibacterium)
Derived from the reference map by orthology, which does not show that the pathway is active here.
Class: Pathway map

[Valine/isoleucine biosynthesis, pyruvate => valine / 2-oxobutanoate => isoleucine (module M00019, complete in this genome)]
1) Pyruvate => (S)-2-Acetolactate. (S)-2-Acetolactate + CO2 <=> 2 Pyruvate (R00226, EC 2.2.1.6). Catalysed by acetolactate synthase I/II/III large subunit: MSMEI_1452, ilvB (MSMEI_2312), ilvX (MSMEI_4247), MSMEI_4350; acetolactate synthase I/III small subunit: ilvH (MSMEI_2313).
2) (S)-2-Acetolactate <=> 3-Hydroxy-3-methyl-2-oxobutanoic acid (R05071, EC 1.1.1.86). Catalysed by ketol-acid reductoisomerase: ilvC (MSMEI_2314).
3) 3-Hydroxy-3-methyl-2-oxobutanoic acid => (R)-2,3-Dihydroxy-3-methylbutanoate. (R)-2,3-Dihydroxy-3-methylbutanoate + NADP+ <=> 3-Hydroxy-3-methyl-2-oxobutanoic acid + NADPH + H+ (R04440, EC 1.1.1.86). Catalysed by ketol-acid reductoisomerase: ilvC.
- Alternative to steps 2-3: (S)-2-Acetolactate => (R)-2,3-Dihydroxy-3-methylbutanoate. (R)-2,3-Dihydroxy-3-methylbutanoate + NADP+ <=> (S)-2-Acetolactate + NADPH + H+ (R04439, EC 1.1.1.86). Catalysed by ketol-acid reductoisomerase: ilvC.
4) (R)-2,3-Dihydroxy-3-methylbutanoate => 3-Methyl-2-oxobutanoic acid. (R)-2,3-Dihydroxy-3-methylbutanoate <=> 3-Methyl-2-oxobutanoic acid + H2O (R04441, EC 4.2.1.9). Catalysed by dihydroxy-acid dehydratase: ilvD (MSMEI_0222), MSMEI_0469, MSMEI_1252.
5) 3-Methyl-2-oxobutanoic acid <=> L-Valine. L-Valine + 2-Oxoglutarate <=> 3-Methyl-2-oxobutanoic acid + L-Glutamate (R01214, EC 2.6.1.42). Catalysed by branched-chain amino acid aminotransferase: ilvE (MSMEI_4176).
6) New starting compound: 2-Oxobutanoate => (S)-2-Aceto-2-hydroxybutanoate. Pyruvate + 2-Oxobutanoate <=> (S)-2-Aceto-2-hydroxybutanoate + CO2 (R08648, EC 2.2.1.6). Catalysed by acetolactate synthase I/II/III large subunit: MSMEI_1452, ilvB, ilvX, MSMEI_4350; acetolactate synthase I/III small subunit: ilvH.
7) (S)-2-Aceto-2-hydroxybutanoate <=> (R)-3-Hydroxy-3-methyl-2-oxopentanoate (R05069, EC 1.1.1.86). Catalysed by ketol-acid reductoisomerase: ilvC.
8) (R)-3-Hydroxy-3-methyl-2-oxopentanoate => (R)-2,3-Dihydroxy-3-methylpentanoate. (R)-2,3-Dihydroxy-3-methylpentanoate + NADP+ <=> (R)-3-Hydroxy-3-methyl-2-oxopentanoate + NADPH + H+ (R05068, EC 1.1.1.86). Catalysed by ketol-acid reductoisomerase: ilvC.
9) (R)-2,3-Dihydroxy-3-methylpentanoate => (S)-3-Methyl-2-oxopentanoic acid. (R)-2,3-Dihydroxy-3-methylpentanoate <=> (S)-3-Methyl-2-oxopentanoic acid + H2O (R05070, EC 4.2.1.9). Catalysed by dihydroxy-acid dehydratase: ilvD, MSMEI_0469, MSMEI_1252.
10) (S)-3-Methyl-2-oxopentanoic acid <=> L-Isoleucine. L-Isoleucine + 2-Oxoglutarate <=> (S)-3-Methyl-2-oxopentanoic acid + L-Glutamate (R02199, EC 2.6.1.42). Catalysed by branched-chain amino acid aminotransferase: ilvE.

[Citrate cycle, first carbon oxidation, oxaloacetate => 2-oxoglutarate (module M00010, complete in this genome)]
1) Oxaloacetate + Acetyl-CoA => Citrate. Citrate + CoA <=> Acetyl-CoA + H2O + Oxaloacetate (R00351, EC 2.3.3.1, 2.3.3.5). Catalysed by citrate synthase: MSMEI_3940, gltA2 (MSMEI_5522), citA (MSMEI_5526); 2-methylcitrate synthase: gltA1 (MSMEI_6468).
2) Citrate => Isocitrate. Citrate <=> cis-Aconitate + H2O (R01325, EC 4.2.1.3). Catalysed by aconitate hydratase A / 2-methylisocitrate dehydratase: MSMEI_1081, acn (MSMEI_3062). Then: Isocitrate <=> cis-Aconitate + H2O (R01900, EC 4.2.1.3). Catalysed by aconitate hydratase A / 2-methylisocitrate dehydratase: MSMEI_1081, acn. Alternatively: Citrate <=> Isocitrate (R01324, EC 4.2.1.3). Catalysed by aconitate hydratase A / 2-methylisocitrate dehydratase: MSMEI_1081, acn.
3) Isocitrate => 2-Oxoglutarate. Isocitrate + NADP+ <=> Oxalosuccinate + NADPH + H+ (R01899, EC 1.1.1.42). Catalysed by isocitrate dehydrogenase: icd2 (MSMEI_1615). Then: Oxalosuccinate <=> 2-Oxoglutarate + CO2 (R00268, EC 1.1.1.42). Catalysed by isocitrate dehydrogenase: icd2. Alternatively: Isocitrate + NADP+ <=> 2-Oxoglutarate + CO2 + NADPH + H+ (R00267, EC 1.1.1.42). Catalysed by isocitrate dehydrogenase: icd2.

[Ornithine biosynthesis, glutamate => ornithine (module M00028, complete in this genome)]
1) L-Glutamate => N-Acetyl-L-glutamate. Acetyl-CoA + L-Glutamate <=> CoA + N-Acetyl-L-glutamate (R00259, EC 2.3.1.1). Catalysed by amino-acid N-acetyltransferase: MSMEI_2625; glutamate N-acetyltransferase / amino-acid N-acetyltransferase: argJ (MSMEI_3686); N-acetylglutamate synthase: MSMEI_0812.
2) N-Acetyl-L-glutamate => N-Acetyl-L-glutamate 5-phosphate. ATP + N-Acetyl-L-glutamate <=> ADP + N-Acetyl-L-glutamate 5-phosphate (R02649, EC 2.7.2.8). Catalysed by acetylglutamate kinase: argB (MSMEI_3685).
3) N-Acetyl-L-glutamate 5-phosphate => N-Acetyl-L-glutamate 5-semialdehyde. N-Acetyl-L-glutamate 5-semialdehyde + Orthophosphate + NADP+ <=> N-Acetyl-L-glutamate 5-phosphate + NADPH + H+ (R03443, EC 1.2.1.38). Catalysed by N-acetyl-gamma-glutamyl-phosphate reductase: argC (MSMEI_3687).
4) N-Acetyl-L-glutamate 5-semialdehyde => N-Acetylornithine. N-Acetylornithine + 2-Oxoglutarate <=> N-Acetyl-L-glutamate 5-semialdehyde + L-Glutamate (R02283, EC 2.6.1.11). Catalysed by acetylornithine/N-succinyldiaminopimelate aminotransferase: argD (MSMEI_3684).
5) N-Acetylornithine => L-Ornithine. N-Acetylornithine + H2O <=> Acetate + L-Ornithine (R00669, EC 3.5.1.16). Catalysed by acetylornithine deacetylase: MSMEI_2432, MSMEI_3317. Alternatively: N-Acetylornithine + L-Glutamate <=> L-Ornithine + N-Acetyl-L-glutamate (R02282, EC 2.3.1.35). Catalysed by glutamate N-acetyltransferase / amino-acid N-acetyltransferase: argJ.

[Leucine biosynthesis, 2-oxoisovalerate => 2-oxoisocaproate (module M00432, complete in this genome)]
1) 3-Methyl-2-oxobutanoic acid + Acetyl-CoA => alpha-Isopropylmalate. alpha-Isopropylmalate + CoA <=> Acetyl-CoA + 3-Methyl-2-oxobutanoic acid + H2O (R01213, EC 2.3.3.13). Catalysed by 2-isopropylmalate synthase: leuA (MSMEI_6108).
2) alpha-Isopropylmalate => (2R,3S)-3-Isopropylmalate. alpha-Isopropylmalate <=> 2-Isopropylmaleate + H2O (R03968, EC 4.2.1.33). Catalysed by 3-isopropylmalate/(R)-2-methylmalate dehydratase large subunit: leuC (MSMEI_2327), MSMEI_2445, MSMEI_6671; 3-isopropylmalate/(R)-2-methylmalate dehydratase small subunit: leuD (MSMEI_2328), MSMEI_2444, MSMEI_6670. Then: (2R,3S)-3-Isopropylmalate <=> 2-Isopropylmaleate + H2O (R04001, EC 4.2.1.33). Catalysed by 3-isopropylmalate/(R)-2-methylmalate dehydratase large subunit: leuC, MSMEI_2445, MSMEI_6671; 3-isopropylmalate/(R)-2-methylmalate dehydratase small subunit: leuD, MSMEI_2444, MSMEI_6670.
3) (2R,3S)-3-Isopropylmalate => 4-Methyl-2-oxopentanoate. (2R,3S)-3-Isopropylmalate + NAD+ <=> (2S)-2-Isopropyl-3-oxosuccinate + NADH + H+ (R04426, EC 1.1.1.85). Catalysed by 3-isopropylmalate dehydrogenase: leuB (MSMEI_2319), MSMEI_3200. Then: 4-Methyl-2-oxopentanoate + CO2 <=> (2S)-2-Isopropyl-3-oxosuccinate (R01652). Non-enzymatic.

[Ectoine biosynthesis, aspartate => ectoine (module M00033, complete in this genome)]
1) L-Aspartate => 4-Phospho-L-aspartate. ATP + L-Aspartate <=> ADP + 4-Phospho-L-aspartate (R00480, EC 2.7.2.4). Catalysed by aspartate kinase: ask (MSMEI_6095).
2) 4-Phospho-L-aspartate => L-Aspartate 4-semialdehyde. L-Aspartate 4-semialdehyde + Orthophosphate + NADP+ <=> 4-Phospho-L-aspartate + NADPH + H+ (R02291, EC 1.2.1.11). Catalysed by aspartate-semialdehyde dehydrogenase: MSMEI_6094.
3) L-Aspartate 4-semialdehyde => L-2,4-Diaminobutanoate. L-Glutamate + L-Aspartate 4-semialdehyde <=> 2-Oxoglutarate + L-2,4-Diaminobutanoate (R06977, EC 2.6.1.76). Catalysed by diaminobutyrate-2-oxoglutarate transaminase: MSMEI_3810.
4) L-2,4-Diaminobutanoate => N(gamma)-Acetyldiaminobutyrate. L-2,4-Diaminobutanoate + Acetyl-CoA <=> N(gamma)-Acetyldiaminobutyrate + CoA (R06978, EC 2.3.1.178). Catalysed by L-2,4-diaminobutyric acid acetyltransferase: MSMEI_3811.
5) N(gamma)-Acetyldiaminobutyrate => Ectoine. N(gamma)-Acetyldiaminobutyrate <=> H2O + Ectoine (R06979, EC 4.2.1.108). Catalysed by L-ectoine synthase: MSMEI_3809.

[Isoleucine biosynthesis, pyruvate => 2-oxobutanoate (module M00535, partly present)]
1) Pyruvate => (R)-2-Methylmalate. Reaction R07399. No gene is listed for this step.
2) (R)-2-Methylmalate => 2-Methylmaleate. (R)-2-Methylmalate <=> 2-Methylmaleate + H2O (R03896, EC 4.2.1.35). Catalysed by 3-isopropylmalate/(R)-2-methylmalate dehydratase large subunit: leuC, MSMEI_2445, MSMEI_6671; 3-isopropylmalate/(R)-2-methylmalate dehydratase small subunit: leuD, MSMEI_2444, MSMEI_6670.
3) 2-Methylmaleate => D-erythro-3-Methylmalate. 2-Methylmaleate + H2O <=> D-erythro-3-Methylmalate (R03898, EC 4.2.1.35). Catalysed by 3-isopropylmalate/(R)-2-methylmalate dehydratase large subunit: leuC, MSMEI_2445, MSMEI_6671; 3-isopropylmalate/(R)-2-methylmalate dehydratase small subunit: leuD, MSMEI_2444, MSMEI_6670.
4) D-erythro-3-Methylmalate => 2-Oxobutanoate. 2-Oxobutanoate + CO2 + NADH + H+ <=> D-erythro-3-Methylmalate + NAD+ (R00994, EC 1.1.1.85). Catalysed by 3-isopropylmalate dehydrogenase: leuB, MSMEI_3200.

[Further reactions]
- 2-Oxoglutarate <=> L-Glutamate. L-Alanine + 2-Oxoglutarate <=> Pyruvate + L-Glutamate (R00258, EC 2.6.1.2). Catalysed by alanine-synthesizing transaminase: aspC (MSMEI_0671).
- 2-Oxoglutarate => Succinyl-CoA. 2 Reduced ferredoxin + Succinyl-CoA + CO2 + 2 H+ <=> 2 Oxidized ferredoxin + 2-Oxoglutarate + CoA (R01197, EC 1.2.7.11, 1.2.7.3). Catalysed by 2-oxoglutarate/2-oxoacid ferredoxin oxidoreductase subunit alpha: MSMEI_4528; 2-oxoglutarate/2-oxoacid ferredoxin oxidoreductase subunit beta: MSMEI_4527.
- 2-Oxoglutarate => Succinyl-CoA. 2-Oxoglutarate + CoA + NAD+ <=> Succinyl-CoA + CO2 + NADH + H+ (R08549, EC 1.2.1.105). Catalysed by dihydrolipoyl dehydrogenase: lpd (MSMEI_0882), lpd (MSMEI_4336); multifunctional 2-oxoglutarate metabolism enzyme: sucA (MSMEI_4922).
- 2-Oxoadipate => Glutaryl-CoA. 2-Oxoadipate + CoA + NAD+ <=> Glutaryl-CoA + CO2 + NADH + H+ (R01933, EC 1.2.1.-). Catalysed by dihydrolipoyl dehydrogenase: lpd.
- 2-Oxoadipate <=> L-2-Aminoadipate. L-2-Aminoadipate + 2-Oxoglutarate <=> 2-Oxoadipate + L-Glutamate (R01939, EC 2.6.1.39). Catalysed by 2-aminoadipate transaminase: MSMEI_2433.
- Pyruvate => Acetyl-CoA. Pyruvate + CoA + NAD+ <=> Acetyl-CoA + CO2 + NADH + H+ (R00209, EC 1.2.1.104). Catalysed by pyruvate dehydrogenase E1 component: MSMEI_2410, aceE (MSMEI_4223); dihydrolipoyl dehydrogenase: lpd; pyruvate dehydrogenase E2 component (dihydrolipoyllysine-residue acetyltransferase): sucB (MSMEI_4182).
- Pyruvate => Acetyl-CoA. 2 Reduced ferredoxin + Acetyl-CoA + CO2 + 2 H+ <=> 2 Oxidized ferredoxin + Pyruvate + CoA (R01196, EC 1.2.7.11). Catalysed by 2-oxoglutarate/2-oxoacid ferredoxin oxidoreductase subunit alpha: MSMEI_4528; 2-oxoglutarate/2-oxoacid ferredoxin oxidoreductase subunit beta: MSMEI_4527.
- 3-Methyl-2-oxobutanoic acid => 2-Methylpropanoyl-CoA. 3-Methyl-2-oxobutanoic acid + CoA + NAD+ <=> 2-Methylpropanoyl-CoA + CO2 + NADH + H+ (R01210, EC 1.2.1.25). Catalysed by 2-oxoisovalerate dehydrogenase E1 component subunit alpha: MSMEI_4595; 2-oxoisovalerate dehydrogenase E1 component subunit beta: MSMEI_4594; dihydrolipoyl dehydrogenase: lpd; 2-oxoisovalerate dehydrogenase E2 component (dihydrolipoyl transacylase): MSMEI_4593; 2-oxoisovalerate dehydrogenase E1 component: MSMEI_2406.
- 2-Oxobutanoate <=> (S)-2-Aminobutanoate. (S)-2-Aminobutanoate + 2-Oxoglutarate <=> 2-Oxobutanoate + L-Glutamate (R10991, EC 2.6.1.42). Catalysed by branched-chain amino acid aminotransferase: ilvE.
- (S)-3-Methyl-2-oxopentanoic acid => (S)-2-Methylbutanoyl-CoA. (S)-3-Methyl-2-oxopentanoic acid + CoA + NAD+ <=> (S)-2-Methylbutanoyl-CoA + CO2 + NADH + H+ (R03171, EC 1.2.1.25). Catalysed by 2-oxoisovalerate dehydrogenase E1 component subunit alpha: MSMEI_4595; 2-oxoisovalerate dehydrogenase E1 component subunit beta: MSMEI_4594; dihydrolipoyl dehydrogenase: lpd; 2-oxoisovalerate dehydrogenase E2 component (dihydrolipoyl transacylase): MSMEI_4593; 2-oxoisovalerate dehydrogenase E1 component: MSMEI_2406.
- alpha-Isopropylmalate => (2R,3S)-3-Isopropylmalate. (2R,3S)-3-Isopropylmalate <=> alpha-Isopropylmalate (R10170, EC 4.2.1.33). Catalysed by 3-isopropylmalate/(R)-2-methylmalate dehydratase large subunit: leuC, MSMEI_2445, MSMEI_6671; 3-isopropylmalate/(R)-2-methylmalate dehydratase small subunit: leuD, MSMEI_2444, MSMEI_6670.
- (2R,3S)-3-Isopropylmalate => 4-Methyl-2-oxopentanoate. (2R,3S)-3-Isopropylmalate + NAD+ <=> 4-Methyl-2-oxopentanoate + CO2 + NADH + H+ (R10052, EC 1.1.1.85). Catalysed by 3-isopropylmalate dehydrogenase: leuB, MSMEI_3200.
- 4-Methyl-2-oxopentanoate <=> L-Leucine. L-Leucine + 2-Oxoglutarate <=> 4-Methyl-2-oxopentanoate + L-Glutamate (R01090, EC 2.6.1.42). Catalysed by branched-chain amino acid aminotransferase: ilvE.
- 4-Methyl-2-oxopentanoate => 3-Methylbutanoyl-CoA. 4-Methyl-2-oxopentanoate + CoA + NAD+ <=> 3-Methylbutanoyl-CoA + CO2 + NADH + H+ (R01651, EC 1.2.1.25). Catalysed by 2-oxoisovalerate dehydrogenase E1 component subunit alpha: MSMEI_4595; 2-oxoisovalerate dehydrogenase E1 component subunit beta: MSMEI_4594; dihydrolipoyl dehydrogenase: lpd; 2-oxoisovalerate dehydrogenase E2 component (dihydrolipoyl transacylase): MSMEI_4593; 2-oxoisovalerate dehydrogenase E1 component: MSMEI_2406.
- L-Alanine <=> Pyruvate. L-Alanine + Glyoxylate <=> Pyruvate + Glycine (R00369, EC 2.6.1.-). Catalysed by 2-aminoadipate transaminase: MSMEI_2433.
- 2-(2'-Methylthio)ethylmalic acid <=> 3-(2'-Methylthio)ethylmalic acid (R08620, EC 4.2.1.170). Catalysed by 3-isopropylmalate/(R)-2-methylmalate dehydratase large subunit: leuC, MSMEI_2445, MSMEI_6671.
- Links 2-Oxo-5-methylthiopentanoic acid and Homomethionine. 2-Oxo-5-methylthiopentanoic acid + L-Amino acid <=> Homomethionine + 2-Oxo acid (R08622, EC 2.6.1.-). Catalysed by branched-chain amino acid aminotransferase: ilvE.
- 2-(3'-Methylthio)propylmalic acid <=> 3-(3'-Methylthio)propylmalic acid (R08624, EC 4.2.1.170). Catalysed by 3-isopropylmalate/(R)-2-methylmalate dehydratase large subunit: leuC, MSMEI_2445, MSMEI_6671.
- Links 2-Oxo-6-methylthiohexanoic acid and Dihomomethionine. 2-Oxo-6-methylthiohexanoic acid + L-Amino acid <=> Dihomomethionine + 2-Oxo acid (R08626, EC 2.6.1.-). Catalysed by branched-chain amino acid aminotransferase: ilvE.
- 2-(4'-Methylthio)butylmalic acid <=> 3-(4'-Methylthio)butylmalic acid (R08628, EC 4.2.1.170). Catalysed by 3-isopropylmalate/(R)-2-methylmalate dehydratase large subunit: leuC, MSMEI_2445, MSMEI_6671.
- 2-(5'-Methylthio)pentylmalic acid <=> 3-(5'-Methylthio)pentylmalic acid (R08634, EC 4.2.1.170). Catalysed by 3-isopropylmalate/(R)-2-methylmalate dehydratase large subunit: leuC, MSMEI_2445, MSMEI_6671.
- 2-(6'-Methylthio)hexylmalic acid <=> 3-(6'-Methylthio)hexylmalic acid (R08641, EC 4.2.1.170). Catalysed by 3-isopropylmalate/(R)-2-methylmalate dehydratase large subunit: leuC, MSMEI_2445, MSMEI_6671.
- 2-(7'-Methylthio)heptylmalic acid <=> 3-(7'-Methylthio)heptylmalic acid (R08645, EC 4.2.1.170). Catalysed by 3-isopropylmalate/(R)-2-methylmalate dehydratase large subunit: leuC, MSMEI_2445, MSMEI_6671.

[Modules complete in this genome]
- Valine/isoleucine biosynthesis, pyruvate => valine / 2-oxobutanoate => isoleucine (M00019)
- Ornithine biosynthesis, glutamate => ornithine (M00028)
- Ectoine biosynthesis, aspartate => ectoine (M00033)
- Citrate cycle, first carbon oxidation, oxaloacetate => 2-oxoglutarate (M00010)
- Citrate cycle, second carbon oxidation, 2-oxoglutarate => oxaloacetate (M00011)
- Leucine biosynthesis, 2-oxoisovalerate => 2-oxoisocaproate (M00432)
- Pyruvate oxidation, pyruvate => acetyl-CoA (M00307)
